One subsystem of Path2Models BMID000000140438, a genome-scale metabolic model of Paenibacillus polymyxa (strain SC2): 27 reactions and 51 genes.
The model assigns no subsystems; reactions are grouped by the KEGG pathway of their KEGG reaction, so a group may be only a fragment of its pathway. Arrows are two-way because the pipeline did not curate directions.

1. D-fructose-1,6-bisphosphate D-glyceraldehyde-3-phosphate-lyase (glycerone-phosphate-forming), EC 4.1.2.13
   D-fructofuranose 1,6-bisphosphate(4-) <-> D-glyceraldehyde 3-phosphate + glycerone phosphate  (intracellular)
   Genes: PPSC2_c0144 or MetaCyc_GBY1_151_MONOMER

2. 2-dehydro-3-deoxy-D-gluconate-6-phosphate D-glyceraldehyde-3-phosphate-lyase, EC 4.1.2.-, 4.1.2.14
   pyruvate + D-glyceraldehyde 3-phosphate <-> 2-dehydro-3-deoxy-6-phosphonato-D-gluconate(3-)  (intracellular)
   Genes: PPSC2_c5141 or MetaCyc_GBY1_5291_MONOMER

3. ATP:2-dehydro-3-deoxy-D-gluconate 6-phosphotransferase, EC 2.7.1.45
   H(+) + 2-dehydro-3-deoxy-6-phosphonato-D-gluconate(3-) + ADP <-> ATP + 2-dehydro-3-deoxy-D-gluconate  (intracellular)
   Genes: PPSC2_c5143 or MetaCyc_GBY1_5293_MONOMER

4. 2-deoxy-D-ribose-5-phosphate acetaldehyde-lyase (D-glyceraldehyde-3-phosphate-forming), EC 4.1.2.4
   D-glyceraldehyde 3-phosphate + acetaldehyde <-> 2-deoxy-D-ribofuranose 5-phosphate(2-)  (intracellular)
   Genes: PPSC2_c4663 or MetaCyc_GBY1_4793_MONOMER

5. R02750, EC 2.7.1.15
   H(+) + 2-deoxy-D-ribofuranose 5-phosphate(2-) + ADP <-> ATP + Deoxyribose  (intracellular)
   Genes: PPSC2_c2842

6. 2-deoxy-D-ribose 1-phosphate 1,5-phosphomutase, EC 5.4.2.7
   2-deoxy-alpha-D-ribose 1-phosphate(2-) <-> 2-deoxy-D-ribofuranose 5-phosphate(2-)  (intracellular)
   Genes: PPSC2_c4660 or MetaCyc_GBY1_4790_MONOMER

7. Sedoheptulose-7-phosphate:D-glyceraldehyde-3-phosphate glycolaldehyde transferase, EC 2.2.1.1
   sedoheptulose 7-phosphate(2-) + D-glyceraldehyde 3-phosphate <-> D-xylulose 5-phosphate(2-) + D-ribose 5-phosphate  (intracellular)
   Genes: PPSC2_c1362 or PPSC2_c4446 or PPSC2_c4447

8. ATP:D-ribose-5-phosphate diphosphotransferase, EC 2.7.6.1
   H(+) + AMP + 5-phosphoribosyl diphosphate <-> ATP + D-ribose 5-phosphate  (intracellular)
   Genes: PPSC2_c0039 or PPSC2_p0198 or MetaCyc_GBY1_5812_MONOMER or MetaCyc_GBY1_42_MONOMER

9. D-Ribose 1,5-phosphomutase, EC 5.4.2.2, 5.4.2.7
   alpha-D-ribose 1-phosphate(2-) <-> D-ribose 5-phosphate  (intracellular)
   Genes: PPSC2_c4660 or PPSC2_c4942 or MetaCyc_GBY1_4790_MONOMER

10. ATP:D-ribose 5-phosphotransferase, EC 2.7.1.15
   H(+) + ADP + D-ribose 5-phosphate <-> ATP + beta-D-ribose  (intracellular)
   Genes: PPSC2_c2842

11. D-ribose-5-phosphate aldose-ketose-isomerase, EC 5.3.1.20, 5.3.1.6
   D-ribulose 5-phosphate(2-) <-> D-ribose 5-phosphate  (intracellular)
   Genes: PPSC2_c2010 or MetaCyc_GBY1_2097_MONOMER

12. D-Ribulose-5-phosphate 3-epimerase, EC 5.1.3.1
   D-xylulose 5-phosphate(2-) <-> D-ribulose 5-phosphate(2-)  (intracellular)
   Genes: PPSC2_c3293 or MetaCyc_GBY1_3386_MONOMER

13. 6-phospho-D-gluconate:NADP+ 2-oxidoreductase (decarboxylating), EC 1.1.1.-, 1.1.1.44
   CO(2) + D-ribulose 5-phosphate(2-) + NADPH <-> 6-phosphonatooxy-D-gluconate + NADP(+)  (intracellular)
   Genes: PPSC2_c2264 or PPSC2_c3347 or MetaCyc_GBY1_2351_MONOMER or MetaCyc_GBY1_3440_MONOMER

14. 6-Phospho-D-glucono-1,5-lactone lactonohydrolase, EC 3.1.1.31
   H2O + 6-O-phosphono-D-glucono-1,5-lactone <-> H(+) + 6-phosphonatooxy-D-gluconate  (intracellular)
   Genes: PPSC2_c0502 or PPSC2_c2269 or MetaCyc_GBY1_570_MONOMER or MetaCyc_GBY1_2356_MONOMER

15. ATP:D-Gluconate 6-phosphotransferase, EC 2.7.1.12
   H(+) + 6-phosphonatooxy-D-gluconate + ADP <-> ATP + D-gluconate  (intracellular)
   Genes: PPSC2_c0490 or PPSC2_c5359 or MetaCyc_GBY1_538_MONOMER or MetaCyc_GBY1_5509_MONOMER

16. D-glucose-6-phosphate:NADP+ 1-oxidoreductase, EC 1.1.1.49
   H(+) + 6-O-phosphono-D-glucono-1,5-lactone + NADPH <-> NADP(+) + beta-D-glucose 6-phosphate(2-)  (intracellular)
   Genes: PPSC2_c2263 or PPSC2_c4474 or MetaCyc_GBY1_2350_MONOMER or MetaCyc_GBY1_4587_MONOMER

17. alpha-D-Glucose 6-phosphate ketol-isomerase, EC 5.1.3.15, 5.3.1.9
   alpha-D-glucose 6-phosphate(2-) <-> beta-D-glucose 6-phosphate(2-)  (intracellular)
   Genes: PPSC2_c1365

18. D-arabino-hex-3-ulose-6-phosphate formaldehyde-lyase (D-ribulose-5-phosphate-forming), EC 4.1.2.-, 4.1.2.43
   D-ribulose 5-phosphate(2-) + formaldehyde <-> D-arabino-hex-3-ulose 6-phosphate(2-)  (intracellular)
   Genes: PPSC2_c5186 or MetaCyc_GBY1_5336_MONOMER

19. D-arabino-hex-3-ulose-6-phosphate isomerase, EC 5.3.1.27
   beta-D-fructofuranose 6-phosphate(2-) <-> D-arabino-hex-3-ulose 6-phosphate(2-)  (intracellular)
   Genes: PPSC2_c5187 or MetaCyc_GBY1_5337_MONOMER

20. D-Fructose 6-phosphate:D-glyceraldehyde-3-phosphate glycolaldehyde transferase, EC 2.2.1.1
   D-xylulose 5-phosphate(2-) + D-erythrose 4-phosphate(2-) <-> D-glyceraldehyde 3-phosphate + beta-D-fructofuranose 6-phosphate(2-)  (intracellular)
   Genes: PPSC2_c1362 or PPSC2_c4446 or PPSC2_c4447

21. sedoheptulose-7-phosphate:D-glyceraldehyde-3-phosphate glyceronetransferase, EC 2.2.1.2
   D-erythrose 4-phosphate(2-) + beta-D-fructofuranose 6-phosphate(2-) <-> sedoheptulose 7-phosphate(2-) + D-glyceraldehyde 3-phosphate  (intracellular)
   Genes: PPSC2_c2003

22. D-Xylulose 5-phosphate D-glyceraldehyde-3-phosphate-lyase (adding phosphate; acetyl-phosphate-forming), EC 4.1.2.22, 4.1.2.9
   H2O + acetyl phosphate(2-) + D-glyceraldehyde 3-phosphate <-> D-xylulose 5-phosphate(2-) + phosphate  (intracellular)
   Genes: MetaCyc_GBY1_287_MONOMER

23. ATP:D-fructose-6-phosphate 1-phosphotransferase, EC 2.7.1.11
   H(+) + D-fructofuranose 1,6-bisphosphate(4-) + ADP <-> ATP + beta-D-fructofuranose 6-phosphate(2-)  (intracellular)
   Genes: PPSC2_c1896 or PPSC2_c2419 or MetaCyc_GBY1_1982_MONOMER

24. D-Fructose-1,6-bisphosphate 1-phosphohydrolase, EC 3.1.3.11
   H2O + D-fructofuranose 1,6-bisphosphate(4-) <-> beta-D-fructofuranose 6-phosphate(2-) + phosphate  (intracellular)
   Genes: PPSC2_c2419 or PPSC2_c1896 or MetaCyc_GBY1_2509_MONOMER

25. alpha-D-Glucose 6-phosphate ketol-isomerase, EC 5.3.1.9
   beta-D-fructofuranose 6-phosphate(2-) <-> alpha-D-glucose 6-phosphate(2-)  (intracellular)
   Genes: PPSC2_c1365

26. ADP:D-fructose-6-phosphate 1-phosphotransferase, EC 2.7.1.146
   H(+) + AMP + D-fructofuranose 1,6-bisphosphate(4-) <-> ADP + beta-D-fructofuranose 6-phosphate(2-)  (intracellular)
   Genes: PPSC2_c1896 or PPSC2_c2419

27. ATP:(R)-glycerate 2-phosphotransferase, EC 2.7.1.165, 2.7.1.31
   H(+) + 2-phospho-D-glycerate + ADP <-> D-glycerate + ATP  (intracellular)
   Genes: MetaCyc_GBY1_5505_MONOMER

Subsystem: Pentose phosphate pathway